AGORA 1.03 Cedecea davisae DSM 4568: Pyruvate metabolism
Organism: Cedecea davisae DSM 4568
26 reactions and 33 genes.

- Aminoacetaldehyde + H2O + NAD+ ⇌ Glycine + 2 H+ + NADH in the cytosol. aldehyde dehydrogenase (aminoacetaldehyde, nad[c]), encoded by g.32230.CDS.3293 or g.32230.CDS.2993.
- CO2 + NADH + Succinyl-CoA → 2-Oxoglutarate + CoA + NAD+ in the cytosol. 2-Oxogluterate synthase, encoded by 566551.4.peg.992 or 566551.4.peg.993.
- D-Glyceraldehyde + H+ + NADH ⇌ Glycerol + NAD+ in the cytosol. alcohol dehydrogenase (glycerol) (EC 1.1.1.21, 1.1.1.72), encoded by g.32230.CDS.2904 or g.32230.CDS.3261 or g.32230.CDS.3753.
- H2O + (S)-lactaldehyde + NAD+ → 2 H+ + (S)-lactate + NADH in the cytosol. Lactaldehyde Dehydrogenase (EC 1.2.1.22), encoded by g.32230.CDS.4253.
- (S)-lactate → acetaldehyde + Formate in the cytosol. S lactate acetaldehyde lyase formate forming, irreversible, encoded by g.32230.CDS.81.
- acetaldehyde + CoA + NAD+ ⇌ Acetyl-CoA + H+ + NADH in the cytosol. acetaldehyde dehydrogenase (acetylating) (EC 1.2.1.10), encoded by g.32230.CDS.2904.
- Acetyl-CoA + Carboxybiotin-carboxyl-carrier protein → Holocarboxylase (biotin covalent bound to Lys residue of apoC) + Malonyl-CoA in the cytosol. Acetyl-CoA:carbon-dioxide ligase (ADP-forming), encoded by g.32230.CDS.2845 and g.32230.CDS.638.
- Acetyl-CoA + CO2 + Reduced ferredoxin ⇌ CoA + Oxidized ferredoxin + H+ + pyruvate in the cytosol. Pyruvate-flavodoxin oxidoreductase (EC 1.2.7.-), encoded by g.32230.CDS.2628.
- (R)-lactate + NAD+ ⇌ H+ + NADH + pyruvate in the cytosol. D-Lactate Dehydrogenase (EC 1.1.1.28), encoded by (g.32230.CDS.2575 or g.32230.CDS.1181) or (g.32230.CDS.1181 or g.32230.CDS.2575).
- CoA + pyruvate → Acetyl-CoA + Formate in the cytosol. pyruvate formate lyase (EC 2.3.1.54), encoded by (g.32230.CDS.3500 or g.32230.CDS.1998 or g.32230.CDS.3998 or g.32230.CDS.2788) or (g.32230.CDS.1827 or g.32230.CDS.2970).
- Acetyl-CoA + phosphate ⇌ Acetyl phosphate + CoA in the cytosol. phosphotransacetylase (EC 2.3.1.8), encoded by g.32230.CDS.2315.
- acetate + ATP ⇌ Acetyl phosphate + ADP in the cytosol. acetate kinase (EC 2.7.2.1, 2.7.2.15), encoded by g.32230.CDS.2455 or g.32230.CDS.3652.
- Acetyl phosphate + H2O → acetate + H+ + phosphate in the cytosol. acylphosphatase (2) (EC 3.6.1.7), encoded by g.32230.CDS.1399.
- acetate + Diphosphate → Acetyl phosphate + phosphate in the cytosol. Pyrophosphate:acetate phosphotransferase, encoded by g.32230.CDS.3542.
- H2O + pyruvate + Ubiquinone-8 → acetate + CO2 + Ubiquinol-8 in the cytosol. pyruvate oxidase, encoded by g.32230.CDS.1436.
- H+ + pyruvate → acetaldehyde + CO2 in the cytosol. pyruvate decarboxylase (EC 4.1.1.1), encoded by g.32230.CDS.2991 or g.32230.CDS.2991.
- 2 Ferricytochrome c + (S)-lactate → 2 Ferrocytochrome C + 2 H+ + pyruvate in the cytosol. L-Lactate dehydrogenase, irreversible, encoded by g.32230.CDS.666.
- (S)-lactate + Ubiquinone-8 → pyruvate + Ubiquinol-8 in the cytosol. L-Lactate dehydrogenase (ubiquinone) (EC 1.1.2.3), encoded by g.32230.CDS.666.
- (S)-lactate + Menaquinone 8 → Menaquinol 8 + pyruvate in the cytosol. L-Lactate dehydrogenase (menaquinone) (EC 1.1.2.3), encoded by g.32230.CDS.666.
- (S)-malate(2-) + NADP+ → CO2 + NADPH + pyruvate in the cytosol. Malic Enzyme (NADP) (EC 1.1.1.40), encoded by g.32230.CDS.3609.
- Dihydroxyacetone phosphate → methylglyoxal + phosphate in the cytosol. Methylglyoxal Synthase (EC 4.2.3.3), encoded by g.32230.CDS.1879.
- Reduced glutathione + methylglyoxal → (R)-S-lactoylglutathionate(1-) in the cytosol. Lactoylglutathione Lyase (EC 4.4.1.5), encoded by g.32230.CDS.1678.
- H2O + (R)-S-lactoylglutathionate(1-) → Reduced glutathione + H+ + (R)-lactate in the cytosol. Hydroxyacylglutathione Hydrolase (EC 3.1.2.6), encoded by g.32230.CDS.795.
- 2 Ferricytochrome c + (R)-lactate → 2 Ferrocytochrome C + 2 H+ + pyruvate in the cytosol. D-Lactate dehydrogenase irreversible, encoded by g.32230.CDS.2575 or g.32230.CDS.1181.
- (R)-lactate + Ubiquinone-8 → pyruvate + Ubiquinol-8 in the cytosol. D-lactate dehydrogenase, encoded by g.32230.CDS.1181 or g.32230.CDS.2575.
- CO2 + H2O + Phosphoenolpyruvate → H+ + Oxaloacetate + phosphate in the cytosol. phosphoenolpyruvate carboxylase (EC 4.1.1.31), encoded by g.32230.CDS.4229.